One subsystem of EMBL GEMs Advenella mimigardefordensis DPN7, a genome-scale metabolic model of Advenella mimigardefordensis DPN7: 3 reactions and 4 genes.
The model file names no subsystems; reactions are grouped by the subsystem or pathway that their identifiers have in BiGG, VMH, KEGG or MetaCyc, so a group may be only a fragment of its pathway.

- ATP + CoA + Hexadecanoate (n-C16:0) -> AMP + Palmitoyl-CoA (n-C16:0CoA) + Diphosphate in the cytosol. Fatty acid  CoA ligase  hexadecanoate (EC 6.2.1.3), encoded by WP_025370812.1 or WP_025371407.1 or WP_025371565.1 or WP_025371933.1.
- ATP + CoA + Hexadecenoate (n-C16:1) -> AMP + Hexadecenoyl-CoA (n-C16:1CoA) + Diphosphate in the cytosol. Fatty acid  CoA ligase  hexadecenoate, encoded by WP_025370812.1 or WP_025371565.1 or WP_025371933.1.
- ATP + CoA + Octadecenoate (n-C18:1) -> AMP + Octadecenoyl-CoA (n-C18:1CoA) + Diphosphate in the cytosol. Fatty acid  CoA ligase  octadecenoate, encoded by WP_025370812.1 or WP_025371565.1 or WP_025371933.1.

Subsystem: Fatty acid activation